L-leucine degradation II in an organism or community that the file does not name
Subsystem of metaCyc (sthiele/pyasp), a genome-scale metabolic model of an organism or community that the file does not name. It holds 3 reactions.
The model file names no subsystems; reactions are grouped by the subsystem or pathway that their identifiers have in BiGG, VMH, KEGG or MetaCyc, so a group may be only a fragment of its pathway.

reaction | equation | compartment | EC | gene rule | PMID
(2S)-alpha-Leucine 2,3-aminomutase | L-leucine: C6H13NO2 <=> beta-leucine: C6H13NO2 | CCO-CYTOSOL | - | - | -
RXN-7690 | beta-leucine: C6H13NO2 + 2-oxoglutarate: C5H4O5 <=> L-glutamate: C5H8NO4 + beta-ketoisocaproate: C6H9O3 | CCO-CYTOSOL | - | - | -
RXN-7691 | beta-ketoisocaproate: C6H9O3 + H2O: H2O <=> H+: H + isobutyrate: C4H7O2 + acetate: C2H3O2 | CCO-CYTOSOL | - | - | -